Path2Models BMID000000141443: Retinol metabolism
Organism: Neisseria meningitidis serogroup C / serotype 2a (strain ATCC 700532 / FAM18)
3 reactions and 3 genes.
The model assigns no subsystems; reactions are grouped by the KEGG pathway of their KEGG reaction, so a group may be only a fragment of its pathway. Arrows are two-way because the pipeline did not curate directions.

1. retinol:NAD+ oxidoreductase, EC 1.1.1.1, 1.1.1.105
   H(+) + NADH(2-) + retinal <=> all-trans-retinol + NAD(+)  (intracellular)
   Genes: NMC0486 or NMC1241

2. retinol: NADP+ oxidoreductase, EC 1.1.1.-, 1.1.1.105, 1.1.1.300
   H(+) + retinal + NADPH <=> all-trans-retinol + NADP(+)  (intracellular)
   Genes: NMC0486 or NMC1241

3. retinyl-palmitate palmitohydrolase, EC 3.1.1.-, 3.1.1.1, 3.1.1.13, 3.1.1.21, 3.1.1.3, 3.1.1.64
   H2O + all-trans-retinyl palmitate <=> H(+) + palmitate + all-trans-retinol  (intracellular)
   Genes: MetaCyc_GJDX_1183_MONOMER

Genes: NMC0486, NMC1241, MetaCyc_GJDX_1183_MONOMER